One subsystem of PS_DRAM_gapfilled_D-Glucose (NJPBioInfoProjects/bf768_final_project_psimiae_database), a genome-scale metabolic model of an organism or community that the file does not name: 16 reactions and 17 genes.
The model file names no subsystems; reactions are grouped by the subsystem or pathway that their identifiers have in BiGG, VMH, KEGG or MetaCyc, so a group may be only a fragment of its pathway.

reaction | equation | compartment | EC | gene rule | PMID
ATP:2-dehydro-3-deoxy-D-gluconate 6-phosphotransferase | ATP + 2-keto-3-deoxygluconate -> ADP + H+ + 2-Keto-3-deoxy-6-phosphogluconate | cytosol | 2.7.1.178, 2.7.1.45 | GCF_000698265.1_ASM69826v1_genomic.fna_assembly_NZ_CP007637.1_2397_CDS | -
6-Phospho-D-glucono-1,5-lactone lactonohydrolase | H2O + 6-phospho-D-glucono-1-5-lactone -> H+ + 6-Phospho-D-gluconate | cytosol | 3.1.1.31 | GCF_000698265.1_ASM69826v1_genomic.fna_assembly_NZ_CP007637.1_4365_CDS and GCF_000698265.1_ASM69826v1_genomic.fna_assembly_NZ_CP007637.1_2995_CDS | -
6-Phospho-D-gluconate hydro-lyase(2-dehydro-3-deoxy-6-phospho-D-gluconate-forming) | 6-Phospho-D-gluconate -> H2O + 2-Keto-3-deoxy-6-phosphogluconate | cytosol | 4.2.1.12 | GCF_000698265.1_ASM69826v1_genomic.fna_assembly_NZ_CP007637.1_4482_CDS | -
beta-D-Glucose:NAD+ 1-oxoreductase | NAD + beta-D-Glucose <-> NADH + H+ + Gluconolactone | cytosol | 1.1.1.47, 1.1.1.118 | GCF_000698265.1_ASM69826v1_genomic.fna_assembly_NZ_CP007637.1_1901_CDS | -
beta-D-Glucose:NADP+ 1-oxoreductase | NADP + beta-D-Glucose <-> NADPH + H+ + Gluconolactone | cytosol | 1.1.1.47, 1.1.1.119 | GCF_000698265.1_ASM69826v1_genomic.fna_assembly_NZ_CP007637.1_1901_CDS | -
D-Glucono-1,5-lactone lactonohydrolase | H2O + Gluconolactone -> H+ + GLCN | cytosol | 3.1.1.17 | GCF_000698265.1_ASM69826v1_genomic.fna_assembly_NZ_CP007637.1_2937_CDS | -
ATP:D-Gluconate 6-phosphotransferase | ATP + GLCN -> ADP + H+ + 6-Phospho-D-gluconate | cytosol | 2.7.1.12 | GCF_000698265.1_ASM69826v1_genomic.fna_assembly_NZ_CP007637.1_4341_CDS | -
ATP:D-ribose 5-phosphotransferase | ATP + D-Ribose -> ADP + H+ + ribose-5-phosphate | cytosol | 2.7.1.15 | GCF_000698265.1_ASM69826v1_genomic.fna_assembly_NZ_CP007637.1_3641_CDS | -
D-ribose-5-phosphate aldose-ketose-isomerase | ribose-5-phosphate <-> D-Ribulose5-phosphate | cytosol | 5.3.1.6 | GCF_000698265.1_ASM69826v1_genomic.fna_assembly_NZ_CP007637.1_5340_CDS or GCF_000698265.1_ASM69826v1_genomic.fna_assembly_NZ_CP007637.1_2384_CDS | -
D-Ribulose-5-phosphate 3-epimerase | D-Ribulose5-phosphate <-> D-Xylulose5-phosphate | cytosol | 5.1.3.1 | GCF_000698265.1_ASM69826v1_genomic.fna_assembly_NZ_CP007637.1_5082_CDS | -
Sedoheptulose-7-phosphate:D-glyceraldehyde-3-phosphate glycolaldehyde transferase | Glyceraldehyde3-phosphate + Sedoheptulose7-phosphate <-> ribose-5-phosphate + D-Xylulose5-phosphate | cytosol | 2.2.1.1 | GCF_000698265.1_ASM69826v1_genomic.fna_assembly_NZ_CP007637.1_3080_CDS and GCF_000698265.1_ASM69826v1_genomic.fna_assembly_NZ_CP007637.1_5224_CDS | -
ATP:D-ribose-5-phosphate diphosphotransferase | ATP + ribose-5-phosphate <-> AMP + H+ + PRPP | cytosol | 2.7.6.1 | GCF_000698265.1_ASM69826v1_genomic.fna_assembly_NZ_CP007637.1_704_CDS | -
D-Xylulose 5-phosphate D-glyceraldehyde-3-phosphate-lyase (adding phosphate; acetyl-phosphate-forming) | Phosphate + D-Xylulose5-phosphate -> Glyceraldehyde3-phosphate + H2O + Acetylphosphate | cytosol | 4.1.2.9, 4.1.2.22 | - | -
sedoheptulose-7-phosphate:D-glyceraldehyde-3-phosphate glyceronetransferase | Glyceraldehyde3-phosphate + Sedoheptulose7-phosphate <-> D-fructose-6-phosphate + D-Erythrose4-phosphate | cytosol | 2.2.1.2 | GCF_000698265.1_ASM69826v1_genomic.fna_assembly_NZ_CP007637.1_1522_CDS | -
ATP:(R)-glycerate 2-phosphotransferase | ATP + Glycerate -> ADP + H+ + 2-Phospho-D-glycerate | cytosol | 2.7.1.-, 2.7.1.31, 2.7.1.165 | GCF_000698265.1_ASM69826v1_genomic.fna_assembly_NZ_CP007637.1_1735_CDS and GCF_000698265.1_ASM69826v1_genomic.fna_assembly_NZ_CP007637.1_2766_CDS | -
Deoxyribokinase | ADP + H+ + deoxyribose-5-phosphate <-> ATP + Thyminose | cytosol | 2.7.1.15 | GCF_000698265.1_ASM69826v1_genomic.fna_assembly_NZ_CP007637.1_3641_CDS | -

Subsystem: Pentose phosphate pathway